One subsystem of 1262748.0 (lanl/friendlyNets), a genome-scale metabolic model of Bacteroides sp. CAG:709: 6 reactions and 5 genes.
The model file names no subsystems; reactions are grouped by the subsystem or pathway that their identifiers have in BiGG, VMH, KEGG or MetaCyc, so a group may be only a fragment of its pathway.

reaction | equation | compartment | EC | gene rule | PMID
UDP-N-acetylmuramoyl-L-alanyl-D-glutamyl-L-lysine:alanyl-D-alanine | Ala-Ala + UDP-N-acetylmuramoyl-L-alanyl-gamma-D-glutamyl-L-lysine + ATP → ADP + Phosphate + H+ + UDPMurAc(oyl-L-Ala-D-gamma-Glu-L-Lys-D-Ala-D-Ala) | cytosol | 6.3.2.10 | CDA95826.1 or CDA94304.1 | -
UDPMurAc(oyl-L-Ala-D-gamma-Glu-L-Lys-D-Ala-D-Ala):undecaprenyl-phosphate phospho-N-acetylmuramoyl-pentapeptide-transferase | Undecaprenylphosphate + UDPMurAc(oyl-L-Ala-D-gamma-Glu-L-Lys-D-Ala-D-Ala) ⇌ MurAc(oyl-L-Ala-D-gamma-Glu-L-Lys-D-Ala-D-Ala)-diphospho- undecaprenol + UMP | cytosol | 2.7.8.13 | CDA96340.1 | -
UDP-N-acetylmuramoyl-L-alanyl-gamma-D-glutamyl-meso-2,6-diaminopimeloyl-D-alanyl-D-alanine:undecaprenyl-phosphate phospho-N-acetylmuramoyl-pentapeptide-transferase | UDP-N-acetylmuramoyl-L-alanyl-D-glutamyl-6-carboxy-L-lysyl-D-alanyl- D-alanine + Undecaprenylphosphate ⇌ UMP + Undecaprenyl-diphospho-N-acetylmuramoyl-L-alanyl-D-glutamyl-meso-2-6-diaminopimeloyl-D-alanyl-D-alanine | cytosol | 2.7.8.13 | CDA96340.1 | -
UDP-N-acetyl-D-glucosamine:undecaprenyl-diphospho-N-acetylmuramoyl-L-alanyl-gamma-D-glutamyl-meso-2,6-diaminopimeloyl-D-alanyl-D-alanine 4-beta-N-acetylglucosaminlytransferase | UDP-N-acetylglucosamine + Undecaprenyl-diphospho-N-acetylmuramoyl-L-alanyl-D-glutamyl-meso-2-6-diaminopimeloyl-D-alanyl-D-alanine ⇌ UDP + Undecaprenyl-diphospho-N-acetylmuramoyl--N-acetylglucosamine-L-ala-D-glu-meso-2-6-diaminopimeloyl-D-ala-D-ala | cytosol | 2.4.1.227 | CDA96337.1 | -
UDP-N-acetyl-D-glucosamine:N-acetyl-alpha-D-muramyl(oyl-L-Ala-gamma-D-Glu-L-Lys-D-Ala-D-Ala)-diphosphoundecaprenol 4-beta-N-acetylglucosaminlytransferase | UDP-N-acetylglucosamine + MurAc(oyl-L-Ala-D-gamma-Glu-L-Lys-D-Ala-D-Ala)-diphospho- undecaprenol ⇌ Undecaprenyl-diphospho-N-acetylmuramoyl-(N-acetylglucosamine)-L-alanyl-gamma-D-glutamyl-L-lysyl-D-alanyl-D-alanine + UDP | cytosol | 2.4.1.227 | CDA96337.1 | -
Undecaprenyl-diphosphate phosphohydrolase | H2O + Bactoprenyl diphosphate → Phosphate + 2 H+ + Undecaprenylphosphate | cytosol | 3.6.1.27 | CDA93978.1 | -

Genes: CDA96337.1, CDA96340.1, CDA95826.1, CDA94304.1, CDA93978.1

Subsystem: Peptidoglycan biosynthesis